Cardiolipin Biosynthesis CL(a-13:0/i-24:0/i-17:0/a-13:0) (SMP0048998, PW049906)

Organism: Homo sapiens
Category: Disease

Description:
Cardiolipin (CL) is an important component of the inner mitochondrial membrane where it constitutes about 20% of the total lipid composition. It is essential for the optimal function of numerous enzymes that are involved in mitochondrial energy metabolism. (Wikipedia) Cardiolipin biosynthesis occurs mainly in the mitochondria, but there also exists an alternative synthesis route for CDP-diacylglycerol that takes place in the endoplasmic reticulum. This second route may supplement this pathway. All membrane-localized enzymes are coloured dark green in the image. First, dihydroxyacetone phosphate (or glycerone phosphate) from glycolysis is used by the cytosolic enzyme glycerol-3-phosphate dehydrogenase [NAD(+)] to synthesize sn-glycerol 3-phosphate. Second, the mitochondrial outer membrane enzyme glycerol-3-phosphate acyltransferase esterifies an acyl-group to the sn-1 position of sn-glycerol 3-phosphate to form 1-acyl-sn-glycerol 3-phosphate (lysophosphatidic acid or LPA). Third, the enzyme 1-acyl-sn-glycerol-3-phosphate acyltransferase converts LPA into phosphatidic acid (PA or 1,2-diacyl-sn-glycerol 3-phosphate) by esterifying an acyl-group to the sn-2 position of the glycerol backbone. PA is then transferred to the inner mitochondrial membrane to continue cardiolipin synthesis. Fourth, magnesium-dependent phosphatidate cytidylyltransferase catalyzes the conversion of PA into CDP-diacylglycerol. Fifth, CDP-diacylglycerol--glycerol-3-phosphate 3-phosphatidyltransferase synthesizes phosphatidylglycerophosphate (PGP). Sixth, phosphatidylglycerophosphatase and protein-tyrosine phosphatase dephosphorylates PGP to form phosphatidylglycerol (PG). Last, cardiolipin synthase catalyzes the synthesis of cardiolipin by transferring a phosphatidyl group from a second CDP-diacylglycerol to PG. It requires a divalent metal cation cofactor. Newly synthesized cardiolipins undergo remodeling, a process carried out by the enzyme tafazzin. A mutated tafazzin gene disrupts this post-synthetic remodeling and causes Barth syndrome (BTHS), an X-linked human disease (PMID: 16973164). BTHS patients seem to lack acyl specificity and consequently, many potential cardiolipin species can exist (PMID: 16226238).

Reactions and transport:
1. NADH + Dihydroxyacetone phosphate + Hydrogen Ion => NAD + Glycerol 3-phosphate; enzyme: Glycerol-3-phosphate dehydrogenase [NAD(+)], cytoplasmic (GPD1)
2. Anteisotridecanoyl-CoA + Glycerol 3-phosphate => Coenzyme A + LPA(a-13:0/0:0); enzyme: Glycerol-3-phosphate acyltransferase 1, mitochondrial (GPAM)
3. Isotetracosanoyl-CoA + LPA(a-13:0/0:0) => Coenzyme A + PA(a-13:0/i-24:0); enzyme: 1-acyl-sn-glycerol-3-phosphate acyltransferase epsilon (AGPAT5)
4. PA(a-13:0/i-24:0) + Cytidine triphosphate => CDP-DG(a-13:0/i-24:0) + Pyrophosphate; enzyme: Phosphatidate cytidylyltransferase 2 (CDS2); EC 2.7.7.41
5. CDP-DG(a-13:0/i-24:0) + Glycerol 3-phosphate => Cytidine monophosphate + PGP(a-13:0/i-24:0); enzyme: CDP-diacylglycerol--glycerol-3-phosphate 3-phosphatidyltransferase, mitochondrial (PGS1); EC 2.7.8.5
6. Water + PGP(a-13:0/i-24:0) => PG(a-13:0/i-24:0) + Phosphate; enzyme: Phosphatidylglycerophosphatase and protein-tyrosine phosphatase 1 (PTPMT1)
7. CDP-DG(i-17:0/a-13:0) + PG(a-13:0/i-24:0) => Cytidine monophosphate + CL(a-13:0/i-24:0/i-17:0/a-13:0); enzyme: Cardiolipin synthase (CRLS1)

Linked pathways:
Glycolysis via Dihydroxyacetone phosphate

Proteins:
Phosphatidate cytidylyltransferase 2 (CDS2, O95674); Cardiolipin synthase (CRLS1, Q9UJA2); CDP-diacylglycerol--glycerol-3-phosphate 3-phosphatidyltransferase, mitochondrial (PGS1, Q32NB8); Glycerol-3-phosphate acyltransferase 1, mitochondrial (GPAM, Q9HCL2); Glycerol-3-phosphate dehydrogenase [NAD(+)], cytoplasmic (GPD1, P21695); Phosphatidylglycerophosphatase and protein-tyrosine phosphatase 1 (PTPMT1, Q8WUK0); 1-acyl-sn-glycerol-3-phosphate acyltransferase epsilon (AGPAT5, Q9NUQ2)

Metabolites:
Anteisotridecanoyl-CoA; CDP-DG(a-13:0/i-24:0); CDP-DG(i-17:0/a-13:0); CL(a-13:0/i-24:0/i-17:0/a-13:0); Coenzyme A; Cytidine monophosphate; Cytidine triphosphate; Dihydroxyacetone phosphate; Glycerol 3-phosphate; Hydrogen Ion; Isotetracosanoyl-CoA; LPA(a-13:0/0:0); NAD; NADH; PA(a-13:0/i-24:0); PG(a-13:0/i-24:0); PGP(a-13:0/i-24:0); Phosphate; Pyrophosphate; Water

References:
PMID 16678169, PMID 21173190, PMID 22409430, PMID 18238778, PMID 16460752, PMID 24549054, PMID 7772607, PMID 14702039, PMID 17974005